A KEGG organism pathway
Organism: Ralstonia pickettii 12J (Prokaryotes > Bacteria > Betaproteobacteria > Ralstonia) (part 8 of 9)
Derived from the reference map by orthology, which does not show that the pathway is active here.

Further reactions:
- 2-Dehydro-3-deoxy-L-arabinonate <=> 2,5-Dioxopentanoate. 2-Dehydro-3-deoxy-L-arabinonate <=> 2,5-Dioxopentanoate + H2O (R02278, EC 4.2.1.43). Catalysed by 2-keto-3-deoxy-L-arabinonate dehydratase: Rpic_3006.
- L-Arabinose <=> L-Arabinono-1,4-lactone. L-Arabinose + NAD+ <=> L-Arabinono-1,4-lactone + NADH + H+ (R01757, EC 1.1.1.376). Catalysed by L-arabinose 1-dehydrogenase: Rpic_3007.
- L-Arabinono-1,4-lactone <=> L-Arabinonate. L-Arabinono-1,4-lactone + H2O <=> L-Arabinonate (R02526, EC 3.1.1.15). Catalysed by L-arabinonolactonase: Rpic_2994.
- L-Arabinonate <=> 2-Dehydro-3-deoxy-L-arabinonate. L-Arabinonate <=> 2-Dehydro-3-deoxy-L-arabinonate + H2O (R02522, EC 4.2.1.25). Catalysed by L-arabonate dehydrase: Rpic_3005.
- L-Arabinose <=> L-Arabinono-1,4-lactone. L-Arabinose + NADP+ <=> L-Arabinono-1,4-lactone + NADPH + H+ (R10787, EC 1.1.1.376). Catalysed by L-arabinose 1-dehydrogenase: Rpic_3007.
- Toluate <=> cis-1,2-Dihydroxy-4-methylcyclohexa-3,5-diene-1-carboxylate. Toluate + Oxygen + NADPH + H+ <=> cis-1,2-Dihydroxy-4-methylcyclohexa-3,5-diene-1-carboxylate + NADP+ (R05291, EC 1.14.12.-). Catalysed by benzoate/toluate 1,2-dioxygenase subunit alpha: Rpic_1364; benzoate/toluate 1,2-dioxygenase subunit beta: Rpic_1365; benzoate/toluate 1,2-dioxygenase reductase component: Rpic_1366.
- cis-1,2-Dihydroxy-4-methylcyclohexa-3,5-diene-1-carboxylate <=> 4-Methylcatechol. cis-1,2-Dihydroxy-4-methylcyclohexa-3,5-diene-1-carboxylate + NADP+ <=> 4-Methylcatechol + CO2 + NADPH + H+ (R05293, EC 1.3.1.67). Catalysed by dihydroxycyclohexadiene carboxylate dehydrogenase: Rpic_1367.
- Indole-3-acetaldehyde <=> Indole-3-acetate. Indole-3-acetaldehyde + NAD+ + H2O <=> Indole-3-acetate + NADH + H+ (R02678, EC 1.2.1.3). Catalysed by aldehyde dehydrogenase (NAD+): Rpic_1338, Rpic_2566.
- (Indol-3-yl)acetamide <=> Indole-3-acetate. (Indol-3-yl)acetamide + H2O <=> Indole-3-acetate + Ammonia (R03096, EC 3.5.1.4). Catalysed by amidase: Rpic_1411.
- 4-Hydroxybenzoyl-CoA <=> 4-Hydroxybenzoate. 4-Hydroxybenzoyl-CoA + H2O <=> 4-Hydroxybenzoate + CoA (R01301, EC 3.1.2.23). Catalysed by 4-hydroxybenzoyl-CoA thioesterase: Rpic_3837.
- Phenylacetyl-CoA <=> Phenylacetic acid. Phenylacetyl-CoA + H2O <=> Phenylacetic acid + CoA (R09840, EC 3.1.2.-). Catalysed by acyl-CoA thioesterase: Rpic_3116.
- 3-Oxoadipyl-CoA <=> 3-Oxoadipate. Succinyl-CoA + 3-Oxoadipate <=> Succinate + 3-Oxoadipyl-CoA (R02990, EC 2.8.3.6). Catalysed by 3-oxoadipate CoA-transferase, alpha subunit: Rpic_2459; 3-oxoadipate CoA-transferase, beta subunit: Rpic_2458.
- L-Formylkynurenine <=> Formylanthranilate. L-Formylkynurenine + H2O <=> Formylanthranilate + L-Alanine (R03936, EC 3.7.1.3). Catalysed by kynureninase: Rpic_0709.
- Formylanthranilate <=> Anthranilate. Formylanthranilate + H2O <=> Formate + Anthranilate (R00988, EC 3.5.1.9). Catalysed by arylformamidase: Rpic_0710.
- Anthranilate <=> L-Kynurenine. L-Kynurenine + H2O <=> Anthranilate + L-Alanine (R00987, EC 3.7.1.3). Catalysed by kynureninase: Rpic_0709.
- 3-Hydroxyanthranilate <=> Cinnavalininate. 2 3-Hydroxyanthranilate + 4 Oxygen <=> Cinnavalininate + 2 Superoxide + 2 Hydrogen peroxide + 2 H+ (R02670, EC 1.11.1.21). Catalysed by catalase-peroxidase: Rpic_2922.
- Nicotinate D-ribonucleotide <=> Nicotinate. Nicotinate D-ribonucleotide + Diphosphate + ADP + Orthophosphate <=> Nicotinate + 5-Phospho-alpha-D-ribose 1-diphosphate + ATP + H2O + H+ (R01724, EC 6.3.4.21). Catalysed by nicotinate phosphoribosyltransferase: Rpic_0896, Rpic_4654.
- Nicotinate <=> Nicotinamide. Nicotinamide + H2O <=> Nicotinate + Ammonia (R01268, EC 3.5.1.19). Catalysed by nicotinamidase/pyrazinamidase: Rpic_1446.
- Nicotinate D-ribonucleotide <=> Nicotinate D-ribonucleoside. Nicotinate D-ribonucleotide + H2O <=> Nicotinate D-ribonucleoside + Orthophosphate (R03346, EC 3.1.3.5). Catalysed by 5'/3'-nucleotidase: Rpic_1048.
- NAD+ <=> NADP+. ATP + NAD+ <=> ADP + NADP+ (R00104, EC 2.7.1.23). Catalysed by NAD+ kinase: Rpic_2887.
- NAD+ <=> Nicotinamide. NAD+ + Histone N6-acetyl-L-lysine + H2O <=> Nicotinamide + Histone-L-lysine + O-Acetyl-ADP-ribose + H+ (R10633, EC 2.3.1.286). Catalysed by NAD-dependent protein deacetylase/lipoamidase: Rpic_1074.
- NAD+ <=> Nicotinamide. NAD+ + Protein N6-acetyl-L-lysine + H2O <=> Nicotinamide + Protein lysine + O-Acetyl-ADP-ribose + H+ (R10634, EC 2.3.1.286). Catalysed by NAD-dependent protein deacetylase/lipoamidase: Rpic_1074.
- NAD+ <=> NADP+. NADPH + NAD+ + H+ <=> NADP+ + NADH + H+ (R13176, EC 7.1.1.1). Catalysed by proton-translocating NAD(P)+ transhydrogenase subunit alpha: Rpic_2969, Rpic_2971; proton-translocating NAD(P)+ transhydrogenase subunit beta: Rpic_2972.
- dGDP <=> dGTP. dGTP + Pyruvate <=> dGDP + Phosphoenolpyruvate (R01858, EC 2.7.1.40). Catalysed by pyruvate kinase: Rpic_0492, Rpic_3482.
- dGDP <=> dGMP. ATP + dGMP <=> ADP + dGDP (R02090, EC 2.7.4.8). Catalysed by guanylate kinase: Rpic_2276.
- dCDP <=> dCMP. ATP + dCMP <=> ADP + dCDP (R01665, EC 2.7.4.25). Catalysed by CMP/dCMP kinase: Rpic_0778.
- (Alginate)n <=> Oligouronide with 4-deoxy-alpha-L-erythro-hex-4-enopyranuronosyl group (R03706, EC 4.2.2.3). Catalysed by poly(beta-D-mannuronate) lyase: Rpic_3571.
- L-Alanine <=> D-Alanine (R00401, EC 5.1.1.1). Catalysed by alanine racemase: Rpic_1244.
- (1R,6S)-1,6-Dihydroxycyclohexa-2,4-diene-1-carboxylate <=> Benzoate. Benzoate + NADPH + H+ + Oxygen <=> (1R,6S)-1,6-Dihydroxycyclohexa-2,4-diene-1-carboxylate + NADP+ (R05622, EC 1.14.12.10). Catalysed by benzoate/toluate 1,2-dioxygenase subunit alpha: Rpic_1364; benzoate/toluate 1,2-dioxygenase subunit beta: Rpic_1365; benzoate/toluate 1,2-dioxygenase reductase component: Rpic_1366.
- 2,3-Dihydroxytoluene <=> 2-Hydroxy-6-keto-2,4-heptadienoate. 2,3-Dihydroxytoluene + Oxygen <=> 2-Hydroxy-6-keto-2,4-heptadienoate (R04089, EC 1.13.11.2). Catalysed by catechol 2,3-dioxygenase: Rpic_4624.
- Formate <=> CO2. Formate + NAD+ <=> H+ + CO2 + NADH (R00519, EC 1.17.1.9). Catalysed by formate dehydrogenase major subunit: Rpic_2586, Rpic_4391, Rpic_4642; formate dehydrogenase iron-sulfur subunit: Rpic_2585, Rpic_4392, Rpic_4643; formate dehydrogenase subunit gamma: Rpic_2583.
- 4-Guanidinobutanamide <=> 4-Guanidinobutanoate. 4-Guanidinobutanamide + H2O <=> 4-Guanidinobutanoate + Ammonia (R03180, EC 3.5.1.4). Catalysed by amidase: Rpic_1411.
- D-Arginine <=> 5-Guanidino-2-oxopentanoate. D-Arginine + 2-Oxo acid <=> 5-Guanidino-2-oxopentanoate + D-Amino acid (R02924, EC 2.6.1.21). Catalysed by D-alanine transaminase: Rpic_4521.
- Indole <=> L-Tryptophan. L-Serine + Indole <=> L-Tryptophan + H2O (R00674, EC 4.2.1.20). Catalysed by tryptophan synthase alpha chain: Rpic_2135; tryptophan synthase beta chain: Rpic_2137.
- Pyridoxal phosphate <=> Pyridoxamine phosphate. Pyridoxamine phosphate + H2O + Oxygen <=> Pyridoxal phosphate + Ammonia + Hydrogen peroxide (R00277, EC 1.4.3.5). Catalysed by pyridoxamine 5'-phosphate oxidase: Rpic_0717.
- D-Gluconic acid <=> D-Glucono-1,5-lactone. D-Glucono-1,5-lactone + H2O <=> D-Gluconic acid (R01519, EC 3.1.1.17). Catalysed by gluconolactonase: Rpic_3985, Rpic_4042.
- D-Glucono-1,5-lactone <=> D-Glucose. D-Glucose + Quinone <=> D-Glucono-1,5-lactone + Hydroquinone (R00305, EC 1.1.5.9). Catalysed by glucose dehydrogenase: Rpic_0719.
- D-Gluconic acid <=> 6-Phospho-D-gluconate. ATP + D-Gluconic acid <=> ADP + 6-Phospho-D-gluconate (R01737, EC 2.7.1.12). Catalysed by gluconokinase: Rpic_0317.
- Tryptamine <=> Indole-3-acetaldehyde. Tryptamine + H2O + Oxygen <=> Indole-3-acetaldehyde + Ammonia + Hydrogen peroxide (R02173, EC 1.4.3.4). Catalysed by monoamine oxidase: Rpic_4331.
- Thymine <=> Thymidine. Thymidine + Orthophosphate <=> Thymine + 2-Deoxy-D-ribose 1-phosphate (R01570, EC 2.4.2.2, 2.4.2.4). Catalysed by thymidine phosphorylase: Rpic_1709, Rpic_4378; purine/pyrimidine-nucleoside phosphorylase: Rpic_2828.
- dTTP <=> dTMP. dTTP + H2O <=> dTMP + Diphosphate (R11323, EC 3.6.1.-). Catalysed by nucleoside triphosphate pyrophosphatase: Rpic_2394.
- Thymidine <=> dTMP. dTMP + H2O <=> Thymidine + Orthophosphate (R01569, EC 3.1.3.5). Catalysed by 5'/3'-nucleotidase: Rpic_1048.
- Toluene <=> o-Cresol. Toluene + Oxygen + NADH + H+ <=> o-Cresol + NAD+ + H2O (R03560, EC 1.14.13.243). Catalysed by phenol/toluene 2-monooxygenase (NADH) P3/A3: Rpic_4628; phenol/toluene 2-monooxygenase (NADH) P1/A1: Rpic_4630; phenol/toluene 2-monooxygenase (NADH) P2/A2: Rpic_4629; phenol/toluene 2-monooxygenase (NADH) P4/A4: Rpic_4627; phenol/toluene 2-monooxygenase (NADH) P5/A5: Rpic_4626; phenol/toluene 2-monooxygenase (NADH) P0/A0: Rpic_4631.
- o-Cresol <=> 2,3-Dihydroxytoluene. o-Cresol + Oxygen + NADH + H+ <=> 2,3-Dihydroxytoluene + NAD+ + H2O (R03608, EC 1.14.13.243). Catalysed by phenol/toluene 2-monooxygenase (NADH) P3/A3: Rpic_4628; phenol/toluene 2-monooxygenase (NADH) P1/A1: Rpic_4630; phenol/toluene 2-monooxygenase (NADH) P2/A2: Rpic_4629; phenol/toluene 2-monooxygenase (NADH) P4/A4: Rpic_4627; phenol/toluene 2-monooxygenase (NADH) P5/A5: Rpic_4626; phenol/toluene 2-monooxygenase (NADH) P0/A0: Rpic_4631.
- Toluene <=> 4-Cresol. Toluene + NADH + H+ + Oxygen <=> 4-Cresol + NAD+ + H2O (R05666, EC 1.14.13.236). Catalysed by toluene monooxygenase system protein A: Rpic_4632; toluene monooxygenase system protein B: Rpic_4633; toluene monooxygenase system ferredoxin subunit: Rpic_4634; toluene monooxygenase system protein D: Rpic_4635; toluene monooxygenase system protein E: Rpic_4636; toluene monooxygenase electron transfer component: Rpic_4637.
- 7,8-Diaminononanoate <=> 8-Amino-7-(carboxyamino)nonanoate. 7,8-Diaminononanoate + CO2 <=> 8-Amino-7-(carboxyamino)nonanoate (R12933, EC 6.3.3.3). Catalysed by dethiobiotin synthetase: Rpic_1373.
- Pimeloyl-CoA <=> 6-Carboxyhex-2-enoyl-CoA. Pimeloyl-CoA + NAD+ <=> 6-Carboxyhex-2-enoyl-CoA + NADH + H+ (R05311, EC 1.3.1.62). Catalysed by pimeloyl-CoA dehydrogenase large subunit: Rpic_2197; pimeloyl-CoA dehydrogenase small subunit: Rpic_2196.
- 3-Hydroxypimeloyl-CoA <=> 3-Oxopimeloyl-CoA. 3-Hydroxypimeloyl-CoA + NAD+ <=> 3-Oxopimeloyl-CoA + NADH + H+ (R05305, EC 1.1.1.35). Catalysed by 3-hydroxyacyl-CoA dehydrogenase / enoyl-CoA hydratase / 3-hydroxybutyryl-CoA epimerase: Rpic_4929; 3-hydroxyacyl-CoA dehydrogenase: Rpic_0349, Rpic_1447.
- 3-Oxopimeloyl-CoA <=> Glutaryl-CoA. 3-Oxopimeloyl-CoA + CoA <=> Glutaryl-CoA + Acetyl-CoA (R05586, EC 2.3.1.16). Catalysed by acetyl-CoA acyltransferase: Rpic_1445, Rpic_0350, Rpic_2629.
- Biotin <=> Biotinyl-5'-AMP. ATP + Biotin <=> Diphosphate + Biotinyl-5'-AMP (R01074, EC 6.3.4.15). Catalysed by BirA family transcriptional regulator, biotin operon repressor / biotin---[acetyl-CoA-carboxylase] ligase: Rpic_0167.
- Biotinyl-5'-AMP <=> Holo-[carboxylase]. Biotinyl-5'-AMP + Apo-[carboxylase] <=> AMP + Holo-[carboxylase] (R05145, EC 6.3.4.15). Catalysed by BirA family transcriptional regulator, biotin operon repressor / biotin---[acetyl-CoA-carboxylase] ligase: Rpic_0167.
- (S)-Allantoin <=> (R)(-)-Allantoin (R03925, EC 5.1.99.3). Catalysed by allantoin racemase: Rpic_4023.
- (S)-Ureidoglycine <=> (S)-Ureidoglycolate. (S)-Ureidoglycine + H2O <=> (S)-Ureidoglycolate + Ammonia (R05554, EC 3.5.3.26). Catalysed by (S)-ureidoglycine aminohydrolase: Rpic_3617.
- (S)-Ureidoglycolate <=> Urea. (S)-Ureidoglycolate <=> Glyoxylate + Urea (R00776, EC 4.3.2.3). Catalysed by ureidoglycolate lyase: Rpic_3471.
- Urea <=> HCO3-. Urea + 2 H2O <=> HCO3- + 2 Ammonia (R13420, EC 3.5.1.5). Catalysed by urease subunit alpha: Rpic_2184; urease subunit beta: Rpic_2185; urease subunit gamma: Rpic_2187.
- HCO3- <=> CO2. HCO3- + H+ <=> CO2 + H2O (R10092, EC 4.2.1.1). Catalysed by carbonic anhydrase: Rpic_0127; carbonic anhydrase: Rpic_2058.
- alpha-Maltose 1-phosphate <=> Amylose. alpha-Maltose 1-phosphate + Amylose(n) <=> Orthophosphate + Amylose(n+2) (R09994, EC 2.4.99.16). Catalysed by starch synthase (maltosyl-transferring): Rpic_3939.
- Starch <=> Dextrin. Starch <=> Dextrin + Maltose (R02112, EC 3.2.1.1). Catalysed by maltose alpha-D-glucosyltransferase / alpha-amylase: Rpic_3938.
- Maltodextrin <=> Maltose. Maltodextrin + H2O <=> Maltose (R11262, EC 3.2.1.1). Catalysed by maltose alpha-D-glucosyltransferase / alpha-amylase: Rpic_3938.
- Maltose <=> D-Glucose. Maltose + H2O <=> 2 D-Glucose (R00028, EC 3.2.1.20). Catalysed by alpha-glucosidase: Rpic_0948.
- Maltose <=> alpha,alpha-Trehalose (R01557, EC 5.4.99.16). Catalysed by maltose alpha-D-glucosyltransferase / alpha-amylase: Rpic_3938.
- Maltose <=> D-Glucose. Amylose + n D-Glucose <=> n Maltose (R05196, EC 2.4.1.25). Catalysed by 4-alpha-glucanotransferase: Rpic_3934.
- Tetrahydrobiopterin <=> 4a-Hydroxytetrahydrobiopterin. L-Phenylalanine + Tetrahydrobiopterin + Oxygen <=> L-Tyrosine + 4a-Hydroxytetrahydrobiopterin (R07211, EC 1.14.16.1). Catalysed by phenylalanine-4-hydroxylase: Rpic_3549.
- 4a-Hydroxytetrahydrobiopterin <=> Dihydrobiopterin. 4a-Hydroxytetrahydrobiopterin <=> Dihydrobiopterin + H2O (R04734, EC 4.2.1.96). Catalysed by 4a-hydroxytetrahydrobiopterin dehydratase: Rpic_3550.
- Tetrahydrobiopterin <=> 7,8-Dihydrobiopterin. Tetrahydrobiopterin + NADP+ <=> 7,8-Dihydrobiopterin + NADPH + H+ (R11765, EC 1.5.1.3). Catalysed by dihydrofolate reductase: Rpic_0817.
- O-Acetyl-L-serine <=> S-Sulfo-L-cysteine. O-Acetyl-L-serine + Thiosulfate <=> S-Sulfo-L-cysteine + Acetate (R03132, EC 2.5.1.144). Catalysed by S-sulfo-L-cysteine synthase (O-acetyl-L-serine-dependent): Rpic_0787.
- Tyramine <=> 4-Hydroxyphenylacetaldehyde. Tyramine + H2O + Oxygen <=> 4-Hydroxyphenylacetaldehyde + Ammonia + Hydrogen peroxide (R02382, EC 1.4.3.4). Catalysed by monoamine oxidase: Rpic_4331.
- Reduced FMN <=> FMN. Reduced FMN + NADP+ <=> FMN + NADPH + H+ (R05706, EC 1.5.1.38). Catalysed by FMN reductase: Rpic_1212.
- Reduced FMN <=> Prenylated FMNH2. Dimethylallyl phosphate + Reduced FMN <=> Prenylated FMNH2 + Orthophosphate (R11225, EC 2.5.1.129). Catalysed by flavin prenyltransferase: Rpic_3151.
- 2-Hydroxyhepta-2,4-dienedioate <=> 2,4-Dihydroxyhept-2-enedioate. 2-Hydroxyhepta-2,4-dienedioate + H2O <=> 2,4-Dihydroxyhept-2-enedioate (R06897, EC 4.2.1.-). Catalysed by 2-oxo-hept-3-ene-1,7-dioate hydratase: Rpic_1955.
- 2-Oxohept-3-enedioate <=> 2,4-Dihydroxyhept-2-enedioate. 2-Oxohept-3-enedioate + H2O <=> 2,4-Dihydroxyhept-2-enedioate (R04132, EC 4.2.1.-). Catalysed by 2-oxo-hept-3-ene-1,7-dioate hydratase: Rpic_1955.
- S-(Hydroxymethyl)glutathione <=> S-Formylglutathione. S-(Hydroxymethyl)glutathione + NAD+ <=> S-Formylglutathione + NADH + H+ (R06983, EC 1.1.1.284). Catalysed by S-(hydroxymethyl)glutathione dehydrogenase / alcohol dehydrogenase: Rpic_0535.
- S-Formylglutathione <=> Formate. S-Formylglutathione + H2O <=> Formate + Glutathione (R00527, EC 3.1.2.12). Catalysed by S-formylglutathione hydrolase: Rpic_0534.
- D-Galacturonate <=> D-Galactaro-1,5-lactone. D-Galacturonate + NAD+ <=> D-Galactaro-1,5-lactone + NADH + H+ (R10841, EC 1.1.1.203). Catalysed by uronate dehydrogenase: Rpic_4447.
- Molybdoenzyme molybdenum cofactor <=> Guanylyl molybdenum cofactor. Molybdoenzyme molybdenum cofactor + GTP <=> Guanylyl molybdenum cofactor + Diphosphate (R11581, EC 2.7.7.77). Catalysed by molybdenum cofactor guanylyltransferase: Rpic_0903.
- Molybdoenzyme molybdenum cofactor <=> Cytidylyl molybdenum cofactor. Molybdoenzyme molybdenum cofactor + CTP <=> Cytidylyl molybdenum cofactor + Diphosphate (R11582, EC 2.7.7.76). Catalysed by molybdenum cofactor cytidylyltransferase: Rpic_4802.
- Dopamine <=> 3,4-Dihydroxyphenylacetaldehyde. Dopamine + H2O + Oxygen <=> 3,4-Dihydroxyphenylacetaldehyde + Ammonia + Hydrogen peroxide (R04300, EC 1.4.3.4). Catalysed by monoamine oxidase: Rpic_4331.
- 3-Methoxytyramine <=> 3-Methoxy-4-hydroxyphenylacetaldehyde. 3-Methoxytyramine + H2O + Oxygen <=> 3-Methoxy-4-hydroxyphenylacetaldehyde + Hydrogen peroxide + Ammonia (R04890, EC 1.4.3.4). Catalysed by monoamine oxidase: Rpic_4331.
- 5-Oxoproline <=> L-Glutamate. ATP + 5-Oxoproline + 2 H2O <=> ADP + Orthophosphate + L-Glutamate (R00251, EC 3.5.2.9). Catalysed by 5-oxoprolinase (ATP-hydrolysing) subunit A: Rpic_2372; 5-oxoprolinase (ATP-hydrolysing) subunit B: Rpic_2374; 5-oxoprolinase (ATP-hydrolysing) subunit C: Rpic_2373.
- Propanoate <=> Propanoyl-CoA. ATP + Propanoate + CoA <=> AMP + Diphosphate + Propanoyl-CoA (R00925, EC 6.2.1.1, 6.2.1.17). Catalysed by acetyl-CoA synthetase: Rpic_2099, Rpic_3974, Rpic_4143, Rpic_4644; propionyl-CoA synthetase: Rpic_2037.
- Propanoate <=> Propanoyl-CoA. Acetyl-CoA + Propanoate <=> Acetate + Propanoyl-CoA (R00928, EC 2.8.3.1). Catalysed by propionate CoA-transferase: Rpic_0346.
- Propanoate <=> Propanoyl phosphate. ATP + Propanoate <=> ADP + Propanoyl phosphate (R01353, EC 2.7.2.1). Catalysed by acetate kinase: Rpic_4317.
- D-Tagatose 6-phosphate <=> D-Tagatose 1,6-bisphosphate. D-Tagatose 6-phosphate + ATP <=> D-Tagatose 1,6-bisphosphate + ADP (R03236, EC 2.7.1.11). Catalysed by 6-phosphofructokinase 2: Rpic_4388.
- D-Tagatose 6-phosphate <=> D-Tagatose 1,6-bisphosphate. CTP + D-Tagatose 6-phosphate <=> CDP + D-Tagatose 1,6-bisphosphate (R03237, EC 2.7.1.11). Catalysed by 6-phosphofructokinase 2: Rpic_4388.
- D-Tagatose 6-phosphate <=> D-Tagatose 1,6-bisphosphate. UTP + D-Tagatose 6-phosphate <=> UDP + D-Tagatose 1,6-bisphosphate (R03238, EC 2.7.1.11). Catalysed by 6-phosphofructokinase 2: Rpic_4388.
- D-Tagatose 6-phosphate <=> D-Tagatose 1,6-bisphosphate. ITP + D-Tagatose 6-phosphate <=> IDP + D-Tagatose 1,6-bisphosphate (R03239, EC 2.7.1.11). Catalysed by 6-phosphofructokinase 2: Rpic_4388.
- myo-Inositol 4-phosphate <=> myo-Inositol. myo-Inositol 4-phosphate + H2O <=> myo-Inositol + Orthophosphate (R01186, EC 3.1.3.25). Catalysed by myo-inositol-1(or 4)-monophosphatase: Rpic_1001.
- 4-Aminobutyraldehyde <=> 4-Aminobutanoate. 4-Aminobutyraldehyde + NADP+ + H2O <=> 4-Aminobutanoate + NADPH + H+ (R01986, EC 1.2.1.3). Catalysed by aldehyde dehydrogenase (NAD+): Rpic_1338, Rpic_2566.
- 4-Aminobutyraldehyde <=> 4-Aminobutanoate. 4-Aminobutyraldehyde + NAD+ + H2O <=> 4-Aminobutanoate + NADH + H+ (R02549, EC 1.2.1.3). Catalysed by aldehyde dehydrogenase (NAD+): Rpic_1338, Rpic_2566.
- Putrescine <=> N-Acetylputrescine. Acetyl-CoA + Putrescine <=> CoA + N-Acetylputrescine (R01154, EC 2.3.1.57). Catalysed by diamine N-acetyltransferase: Rpic_4264.
- 5-Hydroxy-N-formylkynurenine <=> 5-Hydroxykynurenine. 5-Hydroxy-N-formylkynurenine + H2O <=> 5-Hydroxykynurenine + Formate (R04911, EC 3.5.1.9). Catalysed by arylformamidase: Rpic_0710.
- L-Noradrenaline <=> 3,4-Dihydroxymandelaldehyde. L-Noradrenaline + H2O + Oxygen <=> 3,4-Dihydroxymandelaldehyde + Ammonia + Hydrogen peroxide (R02532, EC 1.4.3.4). Catalysed by monoamine oxidase: Rpic_4331.
- 3,4-Dihydroxymandelaldehyde <=> L-Adrenaline. L-Adrenaline + H2O + Oxygen <=> 3,4-Dihydroxymandelaldehyde + Methylamine + Hydrogen peroxide (R02919, EC 1.4.3.4). Catalysed by monoamine oxidase: Rpic_4331.
- L-Metanephrine <=> 3-Methoxy-4-hydroxyphenylglycolaldehyde. L-Metanephrine + H2O + Oxygen <=> 3-Methoxy-4-hydroxyphenylglycolaldehyde + Hydrogen peroxide + Methylamine (R04894, EC 1.4.3.4). Catalysed by monoamine oxidase: Rpic_4331.
- 3,4-Dihydroxymandelaldehyde <=> 3,4-Dihydroxyphenylethyleneglycol. 3,4-Dihydroxyphenylethyleneglycol + NAD+ <=> 3,4-Dihydroxymandelaldehyde + NADH + H+ (R04880, EC 1.1.1.1). Catalysed by S-(hydroxymethyl)glutathione dehydrogenase / alcohol dehydrogenase: Rpic_0535; alcohol dehydrogenase, propanol-preferring: Rpic_4437.
- L-Normetanephrine <=> 3-Methoxy-4-hydroxyphenylglycolaldehyde. L-Normetanephrine + H2O + Oxygen <=> 3-Methoxy-4-hydroxyphenylglycolaldehyde + Ammonia + Hydrogen peroxide (R04893, EC 1.4.3.4). Catalysed by monoamine oxidase: Rpic_4331.
- L-Glutamate 5-semialdehyde <=> L-Glutamate. L-Glutamate 5-semialdehyde + NAD+ + H2O <=> L-Glutamate + NADH + H+ (R00245, EC 1.2.1.88). Catalysed by RHH-type transcriptional regulator, proline utilization regulon repressor / proline dehydrogenase / delta 1-pyrroline-5-carboxylate dehydrogenase: Rpic_3496.
- sn-Glycerol 3-phosphate <=> Glycerone phosphate. sn-Glycerol 3-phosphate + NAD+ <=> Glycerone phosphate + NADH + H+ (R00842, EC 1.1.1.94). Catalysed by glycerol-3-phosphate dehydrogenase (NAD(P)+): Rpic_0213.
- sn-Glycerol 3-phosphate <=> Glycerone phosphate. sn-Glycerol 3-phosphate + NADP+ <=> Glycerone phosphate + NADPH + H+ (R00844, EC 1.1.1.94). Catalysed by glycerol-3-phosphate dehydrogenase (NAD(P)+): Rpic_0213.
- sn-Glycerol 3-phosphate <=> Glycerol. ATP + Glycerol <=> ADP + sn-Glycerol 3-phosphate (R00847, EC 2.7.1.30). Catalysed by glycerol kinase: Rpic_3334.
- sn-Glycerol 3-phosphate <=> Glycerone phosphate. sn-Glycerol 3-phosphate + FAD <=> Glycerone phosphate + FADH2 (R00848, EC 1.1.5.3). Catalysed by glycerol-3-phosphate dehydrogenase: Rpic_3327.
- sn-Glycerol 3-phosphate <=> 1-Acyl-sn-glycerol 3-phosphate. Acyl phosphate + sn-Glycerol 3-phosphate <=> 1-Acyl-sn-glycerol 3-phosphate + Orthophosphate (R12241, EC 2.3.1.275). Catalysed by acyl phosphate:glycerol-3-phosphate acyltransferase: Rpic_2823.
- 1,2-Diacyl-sn-glycerol <=> Phosphatidate. ATP + 1,2-Diacyl-sn-glycerol <=> ADP + Phosphatidate (R02240, EC 2.7.1.107). Catalysed by diacylglycerol kinase (ATP): Rpic_2236.
- 1-Aminocyclopropane-1-carboxylate <=> 2-Oxobutanoate. 1-Aminocyclopropane-1-carboxylate + H2O <=> 2-Oxobutanoate + Ammonia (R00997, EC 3.5.99.7). Catalysed by 1-aminocyclopropane-1-carboxylate deaminase: Rpic_2004.
- Ethanolamine <=> Acetaldehyde. Ethanolamine <=> Acetaldehyde + Ammonia (R00749, EC 4.3.1.7). Catalysed by ethanolamine ammonia-lyase large subunit: Rpic_4309; ethanolamine ammonia-lyase small subunit: Rpic_4308.
- CDP-diacylglycerol <=> Phosphatidylglycerophosphate. CDP-diacylglycerol + sn-Glycerol 3-phosphate <=> CMP + Phosphatidylglycerophosphate (R01801, EC 2.7.8.5). Catalysed by CDP-diacylglycerol---glycerol-3-phosphate 3-phosphatidyltransferase: Rpic_0937.
- Phosphatidylglycerophosphate <=> Phosphatidylglycerol. Phosphatidylglycerophosphate + H2O <=> Phosphatidylglycerol + Orthophosphate (R02029, EC 3.1.3.27). Catalysed by phosphatidylglycerophosphatase A: Rpic_3015.
- Cardiolipin <=> Phosphatidylglycerol. 2 Phosphatidylglycerol <=> Cardiolipin + Glycerol (R07390, EC 2.7.8.-). Catalysed by cardiolipin synthase A/B: Rpic_0345, Rpic_4171.
- Cardiolipin <=> Phosphatidylglycerol. Phosphatidylglycerol + Phosphatidylethanolamine <=> Cardiolipin + Ethanolamine (R11062, EC 2.7.8.-). Catalysed by cardiolipin synthase C: Rpic_4172.
- D-Glucose 6-phosphate <=> D-Glucose. ATP + D-Glucose <=> ADP + D-Glucose 6-phosphate (R00299, EC 2.7.1.2). Catalysed by glucokinase: Rpic_4865.
- D-Glucose 6-phosphate <=> D-Fructose 6-phosphate (R00771, EC 5.3.1.9). Catalysed by glucose-6-phosphate isomerase: Rpic_1861.
- D-Ornithine <=> 5-Amino-2-oxopentanoic acid. D-Ornithine + 2-Oxo acid <=> 5-Amino-2-oxopentanoic acid + D-Amino acid (R02459, EC 2.6.1.21). Catalysed by D-alanine transaminase: Rpic_4521.
- Glutathione <=> Cys-Gly. Glutathione + H2O <=> Cys-Gly + L-Glutamate (R00494, EC 3.4.19.13). Catalysed by gamma-glutamyltranspeptidase / glutathione hydrolase: Rpic_2766, Rpic_4299.
- Cys-Gly <=> Glycine + L-Cysteine. Cys-Gly + H2O <=> L-Cysteine + Glycine (R00899, EC 3.4.11.1, 3.4.11.2). Catalysed by leucyl aminopeptidase: Rpic_2679; aminopeptidase N: Rpic_2265, Rpic_4680.
- Glutathione <=> (5-L-Glutamyl)-L-amino acid. Glutathione + L-Amino acid <=> Cys-Gly + (5-L-Glutamyl)-L-amino acid (R01262, EC 2.3.2.2). Catalysed by gamma-glutamyltranspeptidase / glutathione hydrolase: Rpic_2766, Rpic_4299.
- Glutathione <=> R-S-Glutathione. RX + Glutathione <=> Halide + R-S-Glutathione (R03522, EC 2.5.1.18). Catalysed by glutathione S-transferase: Rpic_0537, Rpic_0845, Rpic_1139, Rpic_2167, Rpic_3350, Rpic_3504, Rpic_3664, Rpic_4827.
- R-S-Glutathione <=> R-S-Cysteinylglycine. R-S-Glutathione + H2O <=> R-S-Cysteinylglycine + L-Glutamate (R03916, EC 2.3.2.2). Catalysed by gamma-glutamyltranspeptidase / glutathione hydrolase: Rpic_2766, Rpic_4299.
- R-S-Cysteinylglycine <=> S-Substituted L-cysteine. R-S-Cysteinylglycine + H2O <=> S-Substituted L-cysteine + Glycine (R04951, EC 3.4.11.1, 3.4.11.2). Catalysed by leucyl aminopeptidase: Rpic_2679; aminopeptidase N: Rpic_2265, Rpic_4680.
- Glutathione disulfide <=> Glutathione. 2 Glutathione + NADP+ <=> Glutathione disulfide + NADPH + H+ (R00115, EC 1.8.1.7). Catalysed by glutathione reductase (NADPH): Rpic_3742.
- Glutathione <=> 5-Oxoproline + Cys-Gly. Glutathione <=> Cys-Gly + 5-Oxoproline (R11861, EC 4.3.2.7). Catalysed by glutathione-specific gamma-glutamylcyclotransferase: Rpic_0729.
- Glutathione disulfide <=> Glutathione. Hydrogen peroxide + 2 Glutathione <=> Glutathione disulfide + 2 H2O (R00274, EC 1.11.1.9). Catalysed by glutathione peroxidase: Rpic_0162, Rpic_2910.
- Glutathione disulfide <=> Glutathione. 2 Glutathione + ROOH <=> Glutathione disulfide + H2O + ROH (R12578, EC 1.11.1.27). Catalysed by glutaredoxin/glutathione-dependent peroxiredoxin: Rpic_3083.
- Nitroalkane <=> Nitrite. Ethylnitronate + Oxygen + Reduced FMN <=> Acetaldehyde + Nitrite + FMN + H2O (R00025, EC 1.13.12.16). Catalysed by nitronate monooxygenase: Rpic_0096, Rpic_3641, Rpic_4817, Rpic_4822.
- Peptide <=> L-Proline. Peptide + H2O <=> L-Proline + Peptide (R00135, EC 3.4.11.5). Catalysed by proline iminopeptidase: Rpic_2487, Rpic_3807.
- 4-Hydroxy-2-oxoglutarate <=> Glyoxylate. 4-Hydroxy-2-oxoglutarate <=> Pyruvate + Glyoxylate (R00470, EC 4.1.3.42). Catalysed by 2-dehydro-3-deoxyphosphogluconate aldolase / (4S)-4-hydroxy-2-oxoglutarate aldolase: Rpic_4192.
- L-Asparagine <=> L-Aspartate. L-Asparagine + H2O <=> L-Aspartate + Ammonia (R00485, EC 3.5.1.1). Catalysed by L-asparaginase: Rpic_1181; L-asparaginase / beta-aspartyl-peptidase: Rpic_1251.
- ITP <=> IMP. ITP + H2O <=> IMP + Diphosphate (R00720, EC 3.6.1.66). Catalysed by XTP/dITP diphosphohydrolase: Rpic_2281.
- ITP <=> IDP. ATP + IDP <=> ADP + ITP (R00722, EC 2.7.4.6). Catalysed by nucleoside-diphosphate kinase: Rpic_1055.
- Ethanol <=> Acetaldehyde. Ethanol + NAD+ <=> Acetaldehyde + NADH + H+ (R00754, EC 1.1.1.1). Catalysed by S-(hydroxymethyl)glutathione dehydrogenase / alcohol dehydrogenase: Rpic_0535; alcohol dehydrogenase, propanol-preferring: Rpic_4437.
- D-Ribose <=> D-Ribose 5-phosphate. ATP + D-Ribose <=> ADP + D-Ribose 5-phosphate (R01051, EC 2.7.1.15). Catalysed by ribokinase: Rpic_0878.
- ADP-ribose <=> D-Ribose 5-phosphate. ADP-ribose + H2O <=> AMP + D-Ribose 5-phosphate (R01054, EC 3.6.1.13, 3.6.1.-). Catalysed by ADP-ribose diphosphatase: Rpic_2199.
- Butanal <=> Butanoyl-CoA. Butanal + CoA + NAD+ <=> Butanoyl-CoA + NADH + H+ (R01172, EC 1.2.1.10, 1.2.1.87). Catalysed by acetaldehyde/propanal dehydrogenase: Rpic_4618.
- O-Acetyl-L-homoserine <=> L-Homocysteine. O-Acetyl-L-homoserine + Hydrogen sulfide <=> L-Homocysteine + Acetate (R01287, EC 2.5.1.49). Catalysed by O-acetylhomoserine (thiol)-lyase: Rpic_1991, Rpic_4877.
- Acyl-[acyl-carrier protein] <=> trans-2,3-Dehydroacyl-[acyl-carrier protein]. Acyl-[acyl-carrier protein] + NADP+ <=> trans-2,3-Dehydroacyl-[acyl-carrier protein] + NADPH + H+ (R01404, EC 1.3.1.10). Catalysed by enoyl-[acyl-carrier protein] reductase I: Rpic_1013.
- D-Xylose <=> D-Xylonolactone. D-Xylose + NAD+ <=> D-Xylonolactone + NADH + H+ (R01429, EC 1.1.1.175). Catalysed by D-xylose 1-dehydrogenase: Rpic_4077.
- D-Xylonolactone <=> D-Xylonate. D-Xylonolactone + H2O <=> D-Xylonate (R02427, EC 3.1.1.110). Catalysed by xylono-1,5-lactonase: Rpic_4078.
- D-Xylonate <=> 2-Dehydro-3-deoxy-D-xylonate. D-Xylonate <=> 2-Dehydro-3-deoxy-D-xylonate + H2O (R02429, EC 4.2.1.82). Catalysed by xylonate dehydratase: Rpic_4082.
- Cob(I)alamin <=> Cobamide coenzyme. ATP + Cob(I)alamin <=> Triphosphate + Cobamide coenzyme (R01492, EC 2.5.1.17). Catalysed by cob(I)alamin adenosyltransferase: Rpic_2899; cob(I)alamin adenosyltransferase: Rpic_2664.
- Deoxycytidine <=> dCMP. dCMP + H2O <=> Deoxycytidine + Orthophosphate (R01664, EC 3.1.3.5). Catalysed by 5'/3'-nucleotidase: Rpic_1048.
- Butanoic acid <=> Butanoyl-CoA. Butanoyl-CoA + Acetate <=> Butanoic acid + Acetyl-CoA (R01179, EC 2.8.3.8). Catalysed by acetate CoA/acetoacetate CoA-transferase alpha subunit: Rpic_4029; acetate CoA/acetoacetate CoA-transferase beta subunit: Rpic_4028.
- Pyridoxal <=> Pyridoxine. Pyridoxine + NADP+ <=> Pyridoxal + NADPH + H+ (R01708, EC 1.1.1.65). Catalysed by pyridoxine 4-dehydrogenase: Rpic_4852.
- Pyridoxal <=> Pyridoxamine. Pyridoxamine + H2O + Oxygen <=> Pyridoxal + Ammonia + Hydrogen peroxide (R01710, EC 1.4.3.5). Catalysed by pyridoxamine 5'-phosphate oxidase: Rpic_0717.
- Pyridoxal <=> Pyridoxine. Pyridoxine + Oxygen <=> Pyridoxal + Hydrogen peroxide (R01711, EC 1.4.3.5). Catalysed by pyridoxamine 5'-phosphate oxidase: Rpic_0717.

This pathway is Metabolic pathways - Ralstonia pickettii 12J.
KEGG pathway rpi01100
